Streptomycin biosynthesis in Mesorhizobium australicum (strain LMG 24608 / HAMBI 3006 / WSM2073)
Subsystem of Path2Models BMID000000142182, a genome-scale metabolic model of Mesorhizobium australicum (strain LMG 24608 / HAMBI 3006 / WSM2073). It holds 9 reactions and 20 genes.
The model assigns no subsystems; reactions are grouped by the KEGG pathway of their KEGG reaction, so a group may be only a fragment of its pathway. Arrows are two-way because the pipeline did not curate directions.

- H(+) + beta-D-glucose 6-phosphate(2-) + ADP ⇌ ATP + D-glucopyranose in the intracellular. ATP:D-glucose 6-phosphotransferase (EC 2.7.1.1, 2.7.1.2), encoded by MESAU_RS03705 or MESAU_RS08370 or MESAU_RS25900.
- beta-D-glucose 6-phosphate(2-) ⇌ 1D-myo-inositol 3-phosphate(2-) in the intracellular. 1D-myo-inositol-3-phosphate lyase (isomerizing) (EC 5.5.1.4), encoded by MESAU_RS26715.
- H2O + 1D-myo-inositol 3-phosphate(2-) ⇌ myo-inositol + phosphate in the intracellular. 1D-myo-Inositol 3-phosphate phosphohydrolase (EC 3.1.3.25), encoded by MESAU_RS02380 or MESAU_RS06440 or MESAU_RS22630.
- H(+) + NADH(2-) + 2,4,6/3,5-pentahydroxycyclohexanone ⇌ myo-inositol + NAD(+) in the intracellular. myo-Inositol:NAD+ 2-oxidoreductase (EC 1.1.1.18), encoded by iolG or iolG.
- H(+) + dTDP-4-dehydro-6-deoxy-L-mannose(2-) + NADPH ⇌ NADP(+) + dTDP-6-deoxy-beta-L-mannose in the intracellular. dTDP-6-deoxy-L-talose:NADP+ 4-oxidoreductase (EC 1.1.1.133, 1.1.1.134), encoded by MESAU_RS13455 or rfbD.
- dTDP-4-dehydro-6-deoxy-L-mannose(2-) ⇌ dTDP-4-dehydro-6-deoxy-alpha-D-glucose in the intracellular. dTDP-4-dehydro-6-deoxy-D-glucose 3,5-epimerase (EC 5.1.3.13), encoded by MESAU_RS22045 or rfbC.
- H2O + dTDP-4-dehydro-6-deoxy-alpha-D-glucose ⇌ dTDP-alpha-D-glucose in the intracellular. dTDPglucose 4,6-hydro-lyase (EC 4.2.1.46), encoded by MESAU_RS13225 or MESAU_RS17660 or MESAU_RS23320 or rfbB or MESAU_RS26700.
- H(+) + diphosphate(3-) + dTDP-alpha-D-glucose ⇌ H(+) + dTTP(3-) + alpha-D-glucose 1-phosphate(2-) in the intracellular. dTTP:alpha-D-glucose-1-phosphate thymidylyltransferase (EC 2.7.7.24, 2.7.7.33), encoded by rfbA.
- beta-D-glucose 6-phosphate(2-) ⇌ alpha-D-glucose 1-phosphate(2-) in the intracellular. alpha-D-Glucose 1-phosphate 1,6-phosphomutase (EC 5.4.2.2, 5.4.2.5), encoded by MESAU_RS24310 or MESAU_RS24380.

Genes: MESAU_RS03705, MESAU_RS08370, MESAU_RS25900, MESAU_RS02380, MESAU_RS06440, MESAU_RS22630, MESAU_RS26715, MESAU_RS13455, rfbD, MESAU_RS22045, rfbC, MESAU_RS13225, MESAU_RS17660, MESAU_RS23320, rfbB, MESAU_RS26700, rfbA, MESAU_RS24310, MESAU_RS24380, iolG